Cysteine Metabolism in Komagataella phaffii GS115
Subsystem of P. pastoris model iMT1026 v3 (27410/group-assignment-2021-group-8-malonic-acid-in-k-phaffii), a genome-scale metabolic model of Komagataella phaffii GS115. It holds 7 reactions and 8 genes.

reaction | equation | compartment | EC | gene rule | PMID
sulfate adenylyltransferase (ADP) | H+ + ADP + Sulfate <=> Phosphate + Adenosine 5'-phosphosulfate | cytosol | 2.7.7.5 | PAS_chr1-1_0323 | -
adenylyl-sulfate kinase | ATP + Adenosine 5'-phosphosulfate => H+ + ADP + 3'-Phosphoadenylyl sulfate | cytosol | 2.7.1.25 | PAS_chr3_0667 | -
phosphoadenylyl-sulfate reductase (thioredoxin) | 3'-Phosphoadenylyl sulfate + Reduced thioredoxin => 2 H+ + Adenosine 3',5'-bisphosphate + Sulfite + Oxidized thioredoxin | cytosol | 1.8.4.8 | PAS_chr4_0284 | -
3',5'-bisphosphate nucleotidase | H2O + Adenosine 3',5'-bisphosphate => Phosphate + AMP | cytosol | 3.1.3.7 | PAS_chr2-1_0547 | -
sulfite reductase (NADPH2) | 3 H2O + 3 NADP + Hydrogen sulfide <=> 5 H+ + 3 NADPH + Sulfite | cytosol | 1.8.1.2 | PAS_chr4_0369 or PAS_chr3_1084 | -
cysteine synthase | O-Acetyl-L-serine + Hydrogen sulfide => H+ + Acetate + L-Cysteine | cytosol | 2.5.1.47 | PAS_chr1-3_0273 | -
sulfate adenylyltransferase | H+ + ATP + Sulfate => Diphosphate + Adenosine 5'-phosphosulfate | cytosol | 2.7.2.4 | PAS_chr1-4_0253 | -

Genes: PAS_chr1-1_0323, PAS_chr3_0667, PAS_chr2-1_0547, PAS_chr1-3_0273, PAS_chr4_0284, PAS_chr1-4_0253, PAS_chr4_0369, PAS_chr3_1084